One subsystem of 572010.4 (emmamglass/ProbioticsAndWomensHealth), a genome-scale metabolic model of Slackia isoflavoniconvertens: 3 reactions and 3 genes.
The model file names no subsystems; reactions are grouped by the subsystem or pathway that their identifiers have in BiGG, VMH, KEGG or MetaCyc, so a group may be only a fragment of its pathway.
The model names genes by KEGG entries, such as pecq:AD017_30410. These are probably homologs, not this organism's own genes.

1. Benzoyl phosphate phosphohydrolase, EC 3.6.1.7
   Benzoyl phosphate + H2O => Benzoate + Phosphate + H+  (cytosol)
   Genes: pecq:AD017_30410

2. vanillin:NAD oxidoreductase, EC 1.2.1.67
   Vanillin + H2O + NAD <=> Vanillate + NADH + 2 H+  (cytosol)
   Genes: phr:C6569_00880

3. Acylamide aminohydrolase, EC 3.5.1.4
   Benzamide + H2O => NH3 + Benzoate  (cytosol)
   Genes: lagg:B0E33_10030

Genes: pecq:AD017_30410, phr:C6569_00880, lagg:B0E33_10030

Subsystem: Aminobenzoate degradation